One subsystem of AGORA2 Streptococcus intermedius BA1, a genome-scale metabolic model of Streptococcus intermedius BA1, version 2.01: 21 reactions and 13 genes.

1. 3-Aminopropanoate:2-oxoglutarate aminotransferase
   2-Oxoglutarate + beta-alanine <=> L-glutamate + 3-oxopropanoate  (cytosol)

2. 1,4-beta-D-Glucan glucohydrolase, EC 3.2.1.21
   cellobiose + H2O => 2 D-glucose  (cytosol)
   Genes: D593_RS07310 or D593_RS01300

3. beta-glucosidase (methyl-alpha-D-glucoside), EC 3.2.1.21
   H2O + alpha-Methyl-D-glucoside <=> D-glucose + methanol  (cytosol)
   Genes: D593_RS01300 or D593_RS07310

4. beta-glucosidase, EC 3.2.1.21
   H2O + beta-Methylglucoside <=> D-glucose + methanol  (cytosol)
   Genes: D593_RS07310 or D593_RS01300

5. Sucrose:sucrose 1F-beta-D-fructosyltransferase
   2 Sucrose <=> 1F-beta-D-Fructosylsucrose + D-glucose  (cytosol)
   Genes: WP_009568113.1 or D593_RS01995

6. beta-fructofuranosidase, EC 3.2.1.26
   H2O + Sucrose 6-phosphate => D-Fructose + D-Glucose 6-phosphate  (cytosol)
   Genes: D593_RS07355

7. glycogen synthase (ADPGlc), EC 2.4.1.21
   ADP alpha-D-glucoside(2-) => ADP + Glycogen + H+  (cytosol)
   Genes: D593_RS06125

8. glycogen phosphorylase
   Glycogen + phosphate => D-Glucose 1-phosphate  (cytosol)
   Genes: D593_RS08915 or D593_RS06120

9. 3 phospho D glyceroyl phosphate alpha D glucose 1 phosphate 6 phosphotransferase
   3-Phospho-D-glyceroyl phosphate + D-Glucose 1-phosphate <=> 3-Phospho-D-glycerate + Alpha-D-Glucose 1,6-bisphosphate  (cytosol)
   Genes: D593_RS05845

10. Maltodextrin phosphorylase (maltopentaose), EC 2.4.1.1
   maltopentaose + phosphate <=> D-Glucose 1-phosphate + Maltotetraose  (cytosol)
   Genes: D593_RS08915

11. Maltodextrin phosphorylase (maltohexaose), EC 2.4.1.1
   Maltohexaose + phosphate <=> D-Glucose 1-phosphate + maltopentaose  (cytosol)
   Genes: D593_RS08915

12. Maltodextrin phosphorylase (maltoheptaose), EC 2.4.1.1
   maltoheptaose + phosphate <=> D-Glucose 1-phosphate + Maltohexaose  (cytosol)
   Genes: D593_RS08915

13. Amylomaltase (maltohexaose), EC 2.4.1.25
   Maltose + Maltohexaose => D-glucose + maltoheptaose  (cytosol)
   Genes: D593_RS08920

14. Amylomaltase (maltopentaose), EC 2.4.1.25
   Maltose + maltopentaose => D-glucose + Maltohexaose  (cytosol)
   Genes: D593_RS08920

15. Amylomaltase (maltotetraose), EC 2.4.1.25
   Maltose + Maltotetraose => D-glucose + maltopentaose  (cytosol)
   Genes: D593_RS08920

16. maltose-6-phosphate hydrolase, EC 3.2.1.122
   H2O + Maltose 6-phosphate => D-Glucose 6-phosphate + D-glucose  (cytosol)

17. Maltodextrin Glucosidase (Maltotriose), EC 3.2.1.20
   H2O + maltotriose => D-glucose + Maltose  (cytosol)

18. Amylomaltase (maltotriose), EC 2.4.1.25
   Maltose + maltotriose => D-glucose + Maltotetraose  (cytosol)
   Genes: D593_RS08920

19. Alpha-Glucosidase, EC 3.2.1.20
   H2O + Maltose => 2 D-glucose  (cytosol)
   Genes: D593_RS03105 or WP_037582658.1

20. pullulane hydrolysis by alpha-1,6 pullulanase and alpha-amylase, EC 3.2.1.41
   399 H2O + pullulan (n=1200 repeat units, alpha-1,4 and alph-1,6 bounds) => 400 maltotriose  (extracellular space)

21. trehalose-6-phosphate hydrolase, EC 3.2.1.93
   H2O + alpha,alpha-Trehalose 6-phosphate => D-Glucose 6-phosphate + D-glucose  (cytosol)
   Genes: D593_RS02360

Subsystem: Starch and sucrose metabolism